Inositol phosphate metabolism in Bacteroides stercoris
Subsystem of 46506.2062 (emmamglass/PATHGENN), a genome-scale metabolic model of Bacteroides stercoris. It holds 6 reactions and 8 genes.
The model file names no subsystems; reactions are grouped by the subsystem or pathway that their identifiers have in BiGG, VMH, KEGG or MetaCyc, so a group may be only a fragment of its pathway.
Identifiers like fmo:C4N19_07540 are KEGG genes, often of other species, which seem to stand in for this genome's matching genes.

reaction | equation | compartment | EC | gene rule | PMID
Inositol-1,3,4,5-Tetrakisphosphate 3-Phosphatase | Inositol 1,3,4,5-tetrakisphosphate + H2O ⇌ Ins(1,4,5)P3 + Phosphate | cytosol | 3.1.3.62 | fmo:C4N19_07540 | -
scyllo-inositol:NADP+ oxidoreductase | scyllo-Inositol + NADP ⇌ 2-Inosose + NADPH + H+ | cytosol | 1.1.1.-, 1.1.1.371 | liv:LIV_2148 or mpc:Mar181_3514 or sphz:E3D81_07420 | -
Scyllo-Inositol:Nad+ Oxidoreductase | scyllo-Inositol + NAD ⇌ NADH + H+ + 2-Inosose | cytosol | 1.1.1.-, 1.1.1.370 | psac:PSM36_1243 | -
1D-myo-Inositol 1-phosphate phosphohydrolase | Inositol 1-phosphate + H2O → Phosphate + L-Inositol | cytosol | 3.1.3.25 | bth:BT_2801 or bhan:CGC63_07745 | -
1D-myo-Inositol 4-phosphate phosphohydrolase | Inositol 4-phosphate + H2O → Phosphate + L-Inositol | cytosol | 3.1.3.25 | bth:BT_2801 or bhan:CGC63_07745 | -
D-Chiro-Inositol:Nad+ Oxidoreductase | (+)-chiro-inositol + NAD ⇌ (2R,3R,4S,5S,6R)-2,3,4,5,6-pentahydroxycyclohexanone + NADH + H+ | cytosol | 1.1.1.18, 1.1.1.369 | cdx:CDES_00995 | -